Cofactor and Prosthetic Group Biosynthesis in an organism or community that the file does not name (part 2 of 2)
Subsystem of Model Exported from COBRA Toolbox (hardikdodia/Bioprocess_development_DFBA), a genome-scale metabolic model of an organism or community that the file does not name. It holds 226 reactions and 178 genes.

109. Protoporphyrinogen oxidase (anaerobic) (PPPGO3), EC 1.3.3.4
   3 Fumarate + Protoporphyrinogen IX -> 3 Succinate + Protoporphyrin  (cytoplasm)
   Genes: ECD_03741

110. Oxygen Independent coproporphyrinogen-III oxidase (CPPPGO2), EC 1.3.98.3, 1.3.99.22
   2 S-Adenosyl-L-methionine + Coproporphyrinogen III -> 2 L-Methionine + 2 5'-Deoxyadenosine + 2 CO2 + Protoporphyrinogen IX  (cytoplasm)
   Genes: ECD_03752

111. O-Phospho-4-hydroxy-L-threonine:2-oxoglutarate aminotransferase (OHPBAT), EC 2.6.1.52
   L-Glutamate + 2-Oxo-3-hydroxy-4-phosphobutanoate <-> 2-Oxoglutarate + O-Phospho-4-hydroxy-L-threonine  (cytoplasm)
   Genes: ECD_00911

112. 2-succinyl-5-enolpyruvyl-6-hydroxy-3-cyclohexene-1-carboxylate synthase (SEPHCHCS), EC 2.2.1.9
   H+ + 2-Oxoglutarate + Isochorismate -> CO2 + 2-succinyl-5-enolpyruvyl-6-hydroxy-3-cyclohexene-1-carboxylate  (cytoplasm)
   Genes: ECD_02191

113. 2-succinyl-6-hydroxy-2,4-cyclohexadiene 1-carboxylate synthase (SHCHCS3), EC 4.2.99.20
   2-succinyl-5-enolpyruvyl-6-hydroxy-3-cyclohexene-1-carboxylate -> Pyruvate + 2-Succinyl-6-hydroxy-2,4-cyclohexadiene-1-carboxylate  (cytoplasm)
   Genes: ECD_02190

114. O-succinylbenzoate-CoA synthase (SUCBZS), EC 4.2.1.113
   2-Succinyl-6-hydroxy-2,4-cyclohexadiene-1-carboxylate -> H2O + O-Succinylbenzoate  (cytoplasm)
   Genes: ECD_02188

115. O-succinylbenzoate-CoA ligase (SUCBZL), EC 6.2.1.26
   ATP + CoA + O-Succinylbenzoate -> Diphosphate + AMP + O-Succinylbenzoyl-CoA  (cytoplasm)
   Genes: ECD_02187

116. 1,4-dihydroxy-2-napthoyl-CoA synthase (DHNCOAS)
   H+ + O-Succinylbenzoyl-CoA -> H2O + 1,4-dihydroxy-2-napthoyl-CoA  (cytoplasm)
   Genes: ECD_02189

117. 1,4-dihydroxy-2-napthoyl-CoA thioesterase (DHNCOAT)
   H2O + 1,4-dihydroxy-2-napthoyl-CoA -> CoA + H+ + 1,4-Dihydroxy-2-naphthoate  (cytoplasm)
   Genes: ECD_00696

118. Naphthoate synthase (NPHS), EC 4.1.3.36
   O-Succinylbenzoyl-CoA -> CoA + 1,4-Dihydroxy-2-naphthoate  (cytoplasm)
   Genes: ECD_02189

119. 4-Hydroxy-L-threonine synthase (4HTHRS), EC 4.2.3, 4.2.3.1
   H2O + O-Phospho-4-hydroxy-L-threonine -> Phosphate + 4-Hydroxy-L-threonine  (cytoplasm)
   Genes: ECD_00004

120. 4-Hydroxy-L-threonine kinase (4HTHRK), EC 2.7.1
   ATP + 4-Hydroxy-L-threonine -> ADP + H+ + O-Phospho-4-hydroxy-L-threonine  (cytoplasm)
   Genes: ECD_00003

121. 4-amino-2-methyl-5-phosphomethylpyrimidine synthetase (AMPMS2)
   NAD+ + H2O + 5-amino-1-(5-phospho-D-ribosyl)imidazole -> 3 H+ + NADH + 4-Amino-2-methyl-5-phosphomethylpyrimidine + 2 Formate  (cytoplasm)
   Genes: ECD_03871

122. Phosphomethylpyrimidine kinase (PMPK), EC 2.7.4.7
   ATP + 4-Amino-2-methyl-5-phosphomethylpyrimidine -> ADP + 2-Methyl-4-amino-5-hydroxymethylpyrimidine diphosphate  (cytoplasm)
   Genes: ECD_02031

123. 2-Methyl-4-amino-5-hydroxymethylpyrimidine diphosphatase (2MAHMP)
   H2O + 2-Methyl-4-amino-5-hydroxymethylpyrimidine diphosphate -> Phosphate + H+ + 4-Amino-2-methyl-5-phosphomethylpyrimidine  (cytoplasm)
   Genes: ECD_00398 or ECD_01132

124. Aspartate 1-decarboxylase (ASP1DC), EC 4.1.1.11, 4.1.1.15
   L-Aspartate + H+ -> CO2 + Beta-Alanine  (cytoplasm)
   Genes: ECD_00130

125. Pantothenate synthase (PANTS), EC 6.3.2.1
   ATP + Beta-Alanine + (R)-Pantoate -> Diphosphate + H+ + AMP + (R)-Pantothenate  (cytoplasm)
   Genes: ECD_00132

126. Pantothenate kinase (PNTK), EC 2.7.1.33
   ATP + (R)-Pantothenate -> ADP + H+ + D-4'-Phosphopantothenate  (cytoplasm)
   Genes: ECD_03855

127. Phosphopantothenate-cysteine ligase (PPNCL2), EC 6.3.2.5
   CTP + L-Cysteine + D-4'-Phosphopantothenate -> Diphosphate + H+ + CMP + N-((R)-4-Phosphopantothenoyl)-L-cysteine  (cytoplasm)
   Genes: ECD_03496

128. Phosphopantothenoylcysteine decarboxylase (PPCDC), EC 4.1.1.36
   H+ + N-((R)-4-Phosphopantothenoyl)-L-cysteine -> CO2 + Pantetheine 4'-phosphate  (cytoplasm)
   Genes: ECD_03496

129. Pantetheine-phosphate adenylyltransferase (PTPATi), EC 2.7.7.3
   ATP + H+ + Pantetheine 4'-phosphate -> Diphosphate + Dephospho-CoA  (cytoplasm)
   Genes: ECD_03491

130. Dephospho-CoA kinase (DPCOAK), EC 2.7.1.24
   ATP + Dephospho-CoA -> ADP + CoA + H+  (cytoplasm)
   Genes: ECD_00103

131. Triphosphoribosyl-dephospho-CoA synthase (TPRDCOAS), EC 2.4.2.52
   ATP + Dephospho-CoA -> Adenine + 2'-(5''-triphosphoribosyl)-3'-dephospho-CoA  (cytoplasm)
   Genes: ECD_00581

132. L-aspartate oxidase (ASPO3)
   L-Aspartate + Ubiquinone-8 -> Ubiquinol-8 + H+ + Iminoaspartate  (cytoplasm)
   Genes: ECD_02468

133. Quinolinate synthase (QULNS), EC 2.5.1.72
   Iminoaspartate + Dihydroxyacetone phosphate -> 2 H2O + Phosphate + Quinolinate  (cytoplasm)
   Genes: ECD_00703

134. Nicotinate-nucleotide diphosphorylase (carboxylating) (NNDPR), EC 2.4.2.19
   2 H+ + 5-Phospho-alpha-D-ribose 1-diphosphate + Quinolinate -> Diphosphate + CO2 + Nicotinate D-ribonucleotide  (cytoplasm)
   Genes: ECD_00108

135. Nicotinate-nucleotide dimethylbenzimidazole phosphoribosyltransferase (NNDMBRT), EC 2.4.2.21
   Nicotinate D-ribonucleotide + 5,6-Dimethylbenzimidazole -> H+ + Nicotinate + N1-(5-Phospho-alpha-D-ribosyl)-5,6-dimethylbenzimidazole  (cytoplasm)
   Genes: ECD_01900

136. Alpha-ribazole 5-phosphate phosphatase (RZ5PP), EC 3.1.3.73
   H2O + N1-(5-Phospho-alpha-D-ribosyl)-5,6-dimethylbenzimidazole -> Phosphate + N1-(alpha-D-ribosyl)-5,6-dimethylbenzimidazole  (cytoplasm)
   Genes: ECD_00607

137. Adenosylcobalamin 5'-phosphate synthase (ADOCBLS), EC 2.7.8.26
   N1-(alpha-D-ribosyl)-5,6-dimethylbenzimidazole + Adenosine-GDP-cobinamide -> Adenosylcobalamin + H+ + GMP  (cytoplasm)
   Genes: ECD_01901

138. Cob(I)alamin adenosyltransferase (CBLAT), EC 2.5.1.17
   ATP + H+ + Cob(I)alamin <-> Adenosylcobalamin + Inorganic triphosphate  (cytoplasm)
   Genes: ECD_01246

139. Cobinamide adenyltransferase (CBIAT), EC 2.5.1.17
   ATP + H+ + Cobinamide <-> Adenosyl cobinamide + Inorganic triphosphate  (cytoplasm)
   Genes: ECD_01246

140. Adenosyl cobinamide kinase (ADOCBIK), EC 2.7.1.156
   ATP + Adenosyl cobinamide -> ADP + H+ + Adenosyl cobinamide phosphate  (cytoplasm)
   Genes: ECD_01902

141. Adenosyl cobinamide phosphate guanyltransferase (ACBIPGT), EC 2.7.7.62
   H+ + GTP + Adenosyl cobinamide phosphate -> Diphosphate + Adenosine-GDP-cobinamide  (cytoplasm)
   Genes: ECD_01902

142. Adenosylcobalamin phosphate synthase (ADOCBLPS)
   Adenosine-GDP-cobinamide + N1-(5-Phospho-alpha-D-ribosyl)-5,6-dimethylbenzimidazole -> H+ + GMP + Adenosylcobalamin-phosphate  (cytoplasm)
   Genes: ECD_01901

143. Adenosylcobalamin phosphate phosphatase (ADOCBLPP)
   H2O [periplasm] + Adenosylcobalamin-phosphate [cytoplasm] -> Adenosylcobalamin [cytoplasm] + Phosphate [periplasm]
   Genes: ECD_00607

144. Nicotinic acid mononucleotide pyrophosphorylase (NAMNPP), EC 6.3.4.21
   ATP + H2O + 5-Phospho-alpha-D-ribose 1-diphosphate + Nicotinate -> Diphosphate + ADP + Phosphate + Nicotinate D-ribonucleotide  (cytoplasm)
   Genes: ECD_00935

145. L-aspartate oxidase (ASPO4)
   L-Aspartate + Menaquinone 8 -> Menaquinol 8 + H+ + Iminoaspartate  (cytoplasm)
   Genes: ECD_02468

146. L-aspartate oxidase (ASPO5), EC 1.5.99
   L-Aspartate + Fumarate -> H+ + Iminoaspartate + Succinate  (cytoplasm)
   Genes: ECD_02468

147. L-aspartate oxidase (ASPO6), EC 1.4.3.16
   L-Aspartate + O2 -> H+ + Hydrogen peroxide + Iminoaspartate  (cytoplasm)
   Genes: ECD_02468

148. Chorismate pyruvate lyase (CHRPL), EC 4.1.3.40
   Chorismate -> Pyruvate + 4-Hydroxybenzoate  (cytoplasm)
   Genes: ECD_03911

149. Cyclic pyranopterin monophosphate synthase (CPMPS), EC 4.1.99.18
   H2O + GTP -> Diphosphate + Cyclic pyranopterin monophosphate  (cytoplasm)
   Genes: ECD_00748 and ECD_00750

150. 3,4-Dihydroxy-2-butanone-4-phosphate synthase (DB4PS), EC 4.1.99.12
   D-Ribulose 5-phosphate -> H+ + Formate + 3,4-dihydroxy-2-butanone 4-phosphate  (cytoplasm)
   Genes: ECD_02913

151. Riboflavin synthase (RBFSa), EC 2.5.1.78, 2.5.1.9
   3,4-dihydroxy-2-butanone 4-phosphate + 4-(1-D-Ribitylamino)-5-aminouracil -> 2 H2O + Phosphate + 6,7-Dimethyl-8-(1-D-ribityl)lumazine  (cytoplasm)
   Genes: ECD_01633

152. Riboflavin synthase (RBFSb), EC 2.5.1.9
   2 6,7-Dimethyl-8-(1-D-ribityl)lumazine -> Riboflavin + 4-(1-D-Ribitylamino)-5-aminouracil  (cytoplasm)
   Genes: ECD_00363

153. Flavin reductase (FLVR), EC 1.5.1.30, 1.5.1.41
   Riboflavin + NADPH + H+ -> NADP+ + Reduced riboflavin  (cytoplasm)
   Genes: ECD_03735 or (ECD_02608 and ECD_02609)

154. Flavin reductase (NAD) (FLVRx), EC 1.5.1.36, 1.5.1.41
   Riboflavin + H+ + NADH -> NAD+ + Reduced riboflavin  (cytoplasm)
   Genes: ECD_03735

155. Riboflavin kinase (RBFK), EC 2.7.1.26
   Riboflavin + ATP -> ADP + H+ + FMN  (cytoplasm)
   Genes: ECD_00029

156. FMN adenylyltransferase (FMNAT), EC 2.7.7.2
   ATP + H+ + FMN -> Diphosphate + FAD  (cytoplasm)
   Genes: ECD_00029

157. FMN reductase (FMNRx), EC 1.5.1.-, 1.5.1.36, 1.5.1.39
   H+ + NADH + FMN -> NAD+ + Reduced FMN  (cytoplasm)
   Genes: ECD_00941 or ECD_03735

158. FMN reductase (FMNRx2), EC 1.5.1.-, 1.5.1.38, 1.5.1.39
   NADPH + H+ + FMN -> NADP+ + Reduced FMN  (cytoplasm)
   Genes: ECD_03735 or ECD_00941 or (ECD_02608 and ECD_02609)

159. 2,3-dihydroxybenzoylserine hydrolase (DHBSH)
   H2O + 2,3-dihydroxybenzoylserine -> L-Serine + 2,3-Dihydroxybenzoate  (cytoplasm)

160. 2,3-dihydro-2,3-dihydroxybenzoate dehydrogenase (DHBD), EC 1.3.1.28
   NAD+ + 2,3-Dihydro-2,3-dihydroxybenzoate <-> H+ + NADH + 2,3-Dihydroxybenzoate  (cytoplasm)
   Genes: ECD_00563

161. 2,3-dihydroxybenzoate adenylate synthase (DHBS), EC 2.7.7.58
   ATP + H+ + 2,3-Dihydroxybenzoate -> Diphosphate + (2,3-Dihydroxybenzoyl)adenylate  (cytoplasm)
   Genes: ECD_00561

162. Enterochelin synthase (ENTCS)
   3 L-seryl-AMP + 3 (2,3-Dihydroxybenzoyl)adenylate -> Enterochelin + 9 H+ + 6 AMP  (cytoplasm)
   Genes: ECD_00549

163. (L-seryl)adenylate synthase (SERASr)
   ATP + L-Serine + H+ <-> Diphosphate + L-seryl-AMP  (cytoplasm)
   Genes: ECD_00553

164. FAD reductase (FADRx_copy1), EC 1.5.1.36, 1.5.1.37, 1.5.1.45
   FAD + H+ + NADH -> NAD+ + FADH2  (cytoplasm)
   Genes: ECD_03735

165. FAD reductase (FADRx2), EC 1.5.1.30, 1.5.1.45
   NADPH + FAD + H+ -> NADP+ + FADH2  (cytoplasm)
   Genes: ECD_02608 and ECD_02609

166. 1-Deoxy-D-xylulose kinase (DXYLK), EC 2.7.1
   ATP + 1-deoxy-D-xylulose -> ADP + H+ + 1-deoxy-D-xylulose 5-phosphate  (cytoplasm)
   Genes: ECD_03416

167. Erythrose 4-phosphate dehydrogenase (E4PD), EC 1.2.1.72
   NAD+ + H2O + D-Erythrose 4-phosphate <-> 2 H+ + NADH + 4-Phospho-D-erythronate  (cytoplasm)
   Genes: ECD_02758 or ECD_01748

168. Erythronate 4-phosphate (4per) dehydrogenase (PERD), EC 1.1.1.290
   NAD+ + 4-Phospho-D-erythronate <-> H+ + NADH + 2-Oxo-3-hydroxy-4-phosphobutanoate  (cytoplasm)
   Genes: ECD_02245

169. GDP diphosphokinase (GDPDPK), EC 2.7.6.5
   ATP + GDP -> H+ + AMP + Guanosine 3',5'-bis(diphosphate)  (cytoplasm)
   Genes: ECD_02629 or ECD_03507

170. Guanosine-3',5'-bis(diphosphate) 3'-diphosphatase (PPGPPDP), EC 3.1.7.2
   H2O + Guanosine 3',5'-bis(diphosphate) -> Diphosphate + GDP  (cytoplasm)
   Genes: ECD_03507

171. Glutathione hydralase (periplasmic) (GTHRDHpp), EC 3.4.19, 3.4.19.13
   H2O + Reduced glutathione -> Cys Gly + L-Glutamate  (periplasm)
   Genes: ECD_03296

172. GTP cyclohydrolase I (GTPCI), EC 3.5.4.16
   H2O + GTP -> H+ + Formate + 2-Amino-4-hydroxy-6-(erythro-1,2,3-trihydroxypropyl)dihydropteridine triphosphate  (cytoplasm)
   Genes: ECD_02082

173. 6-carboxy-5,6,7,8-tetrahydropterin synthase (CPH4S), EC 4.1.2.50
   H2O + 2-Amino-4-hydroxy-6-(erythro-1,2,3-trihydroxypropyl)dihydropteridine triphosphate -> H+ + Acetaldehyde + Inorganic triphosphate + 6-carboxy-5,6,7,8-tetrahydropterin  (cytoplasm)
   Genes: ECD_02610

174. 7-deaza-7-carboxyguanine synthase (CDGS), EC 4.3.99.3
   H+ + 6-carboxy-5,6,7,8-tetrahydropterin -> Ammonium + 7-deaza-7-carboxyguanine  (cytoplasm)

175. 7-cyano-7-carbaguanine synthase (CCGS), EC 6.3.4.20
   ATP + Ammonium + 7-deaza-7-carboxyguanine -> ADP + H2O + Phosphate + H+ + 7-cyano-7-carbaguanine  (cytoplasm)
   Genes: ECD_00396

176. 7-cyano-7-deazaguanine reductase (CDGR), EC 1.7.1.13
   2 NADPH + 3 H+ + 7-cyano-7-carbaguanine -> 2 NADP+ + 7-aminomethyl-7-deazaguanine  (cytoplasm)
   Genes: ECD_02639

177. Dihydroneopterin triphosphate 2'-epimerase (DHPTPE), EC 5.1.99.
   2-Amino-4-hydroxy-6-(erythro-1,2,3-trihydroxypropyl)dihydropteridine triphosphate <-> Dihydromonapterin-triphosphate  (cytoplasm)
   Genes: ECD_02228

178. Dihydroneopterin triphosphate pyrophosphatase (DNTPPA), EC 3.6.1.67
   H2O + 2-Amino-4-hydroxy-6-(erythro-1,2,3-trihydroxypropyl)dihydropteridine triphosphate -> Diphosphate + H+ + Dihydroneopterin monophosphate  (cytoplasm)
   Genes: ECD_00100 or ECD_01836

179. Dihydroneopterin monophosphate dephosphorylase (DNMPPA), EC 3.6.1, 3.6.1.-
   H2O + Dihydroneopterin monophosphate -> Phosphate + Dihydroneopterin  (cytoplasm)

180. Dihydroneopterin aldolase reversible (DHNPA2r), EC 4.1.2.25
   Dihydroneopterin <-> 6-hydroxymethyl dihydropterin + Glycolaldehyde  (cytoplasm)
   Genes: ECD_02928

181. 6-hydroxymethyl-dihydropterin pyrophosphokinase (HPPK2), EC 2.7.6.3
   ATP + 6-hydroxymethyl dihydropterin -> H+ + AMP + 6-hydroxymethyl-dihydropterin pyrophosphate  (cytoplasm)
   Genes: ECD_00141

182. Dihydroneopterin epimerase (DHNPTE)
   Dihydroneopterin <-> Dihydromonapterin  (cytoplasm)
   Genes: ECD_02928

183. Dihydromonapterin reductase (DHMPTR)
   NADPH + H+ + Dihydromonapterin -> NADP+ + Tetrahydromonapterin  (cytoplasm)
   Genes: ECD_01575

184. GTP cyclohydrolase II (25drapp) (GTPCII2), EC 3.5.4.25
   3 H2O + GTP -> Diphosphate + 2 H+ + Formate + 2,5-Diamino-6-(ribosylamino)-4-(3H)-pyrimidinone 5'-phosphate  (cytoplasm)
   Genes: ECD_01254

185. Diaminohydroxyphosphoribosylaminopryrimidine deaminase (25drapp) (DHPPDA2), EC 3.5.4.26
   H2O + H+ + 2,5-Diamino-6-(ribosylamino)-4-(3H)-pyrimidinone 5'-phosphate -> Ammonium + 5-Amino-6-(5'-phosphoribosylamino)uracil  (cytoplasm)
   Genes: ECD_00362

186. 5-amino-6-(5-phosphoribosylamino)uracil reductase (APRAUR), EC 1.1.1.193
   NADPH + H+ + 5-Amino-6-(5'-phosphoribosylamino)uracil -> NADP+ + 5-Amino-6-(5'-phosphoribitylamino)uracil  (cytoplasm)
   Genes: ECD_00362

187. Pyrimidine phosphatase (PMDPHT), EC 3.1.3.-, 3.1.3.104
   H2O + 5-Amino-6-(5'-phosphoribitylamino)uracil -> Phosphate + 4-(1-D-Ribitylamino)-5-aminouracil  (cytoplasm)

188. GTP diphosphokinase (GTPDPK), EC 2.7.6.5
   ATP + GTP -> H+ + AMP + Guanosine 3'-diphosphate 5'-triphosphate  (cytoplasm)
   Genes: ECD_02629

189. Guanosine 3'-diphosphate 5'-triphosphate 3'-diphosphatase (GDPTPDP), EC 3.1.7.2
   H2O + Guanosine 3'-diphosphate 5'-triphosphate -> Diphosphate + GTP  (cytoplasm)
   Genes: ECD_03507

190. Guanosine-5'-triphosphate,3'-diphosphate diphosphatase (GTPDPDP), EC 3.6.1.11, 3.6.1.40
   H2O + Guanosine 3'-diphosphate 5'-triphosphate -> Phosphate + H+ + Guanosine 3',5'-bis(diphosphate)  (cytoplasm)
   Genes: ECD_03657

191. Hydroxyethylthiazole kinase (HETZK), EC 2.7.1.50
   ATP + 4-Methyl-5-(2-hydroxyethyl)-thiazole -> ADP + H+ + 4-Methyl-5-(2-phosphoethyl)-thiazole  (cytoplasm)
   Genes: ECD_02032

192. Isochorismate synthase (ICHORS_copy1), EC 5.4.4.2
   Chorismate <-> Isochorismate  (cytoplasm)
   Genes: ECD_02192

193. Isochorismatase (ICHORT), EC 3.3.2.1
   H2O + Isochorismate -> Pyruvate + 2,3-Dihydro-2,3-dihydroxybenzoate  (cytoplasm)
   Genes: ECD_00562

194. Isochorismate synthase (ICHORS_copy2), EC 5.4.4.2
   Chorismate -> Isochorismate  (cytoplasm)
   Genes: ECD_00560

195. Hydroxymethylpyrimidine kinase (ATP) (HMPK1), EC 2.7.1.49
   ATP + 4-Amino-5-hydroxymethyl-2-methylpyrimidine -> ADP + H+ + 4-Amino-2-methyl-5-phosphomethylpyrimidine  (cytoplasm)
   Genes: ECD_02031 or ECD_02318

196. Lipoate-ATP adenylate transferase (LIPATPT), EC 2.7.7.63, 6.3.1.20
   ATP + Lipoate -> Diphosphate + Lipoyl-AMP  (cytoplasm)
   Genes: ECD_04262

197. Lipoyl-adenylate protein ligase (LIPAMPL)
   Lipoyl-AMP -> Lipoate (protein bound) + AMP  (cytoplasm)
   Genes: ECD_04262

198. Lipoyl(octanoyl) transferase (LIPOCT)
   H+ + Octanoyl-ACP (n-C8:0ACP) -> Acyl carrier protein + Octanoate (protein bound)  (cytoplasm)
   Genes: ECD_00599

199. Malonyl-CoA methyltransferase (MALCOAMT)
   S-Adenosyl-L-methionine + Malonyl CoA -> S-Adenosyl-L-homocysteine + Malonyl-CoA methyl ester  (cytoplasm)
   Genes: ECD_00744

200. 3-Oxo-glutaryl-[ACP] methyl ester synthase (OGMEACPS)
   H+ + Malonyl-[acyl-carrier protein] + Malonyl-CoA methyl ester -> CoA + CO2 + 3-Oxo-glutaryl-[acyl-carrier protein] methyl ester  (cytoplasm)
   Genes: ECD_01087

201. 3-Oxo-glutaryl-[ACP] methyl ester reductase (OGMEACPR)
   NADPH + H+ + 3-Oxo-glutaryl-[acyl-carrier protein] methyl ester -> NADP+ + 3-Hydroxyglutaryl-[acyl-carrier protein] methyl ester  (cytoplasm)
   Genes: ECD_01089

202. 3-Oxo-glutaryl-[ACP] methyl ester dehydratase (OGMEACPD), EC 4.2.1.59
   3-Hydroxyglutaryl-[acyl-carrier protein] methyl ester -> H2O + Enoylglutaryl-[acyl-carrier protein] methyl ester  (cytoplasm)
   Genes: ECD_00178

203. Enoylglutaryl-[ACP] methyl ester reductase (EGMEACPR), EC 1.3.1.10
   NADPH + H+ + Enoylglutaryl-[acyl-carrier protein] methyl ester -> NADP+ + Glutaryl-[acyl-carrier protein] methyl ester  (cytoplasm)
   Genes: ECD_01265

204. 3-Oxo-pimeloyl-[ACP] methyl ester synthase (OPMEACPS)
   H+ + Malonyl-[acyl-carrier protein] + Glutaryl-[acyl-carrier protein] methyl ester -> Acyl carrier protein + CO2 + 3-Oxo-pimeloyl-[acyl-carrier protein] methyl ester  (cytoplasm)
   Genes: ECD_02248

205. 3-Oxo-pimeloyl-[ACP] methyl ester reductase (OPMEACPR)
   NADPH + H+ + 3-Oxo-pimeloyl-[acyl-carrier protein] methyl ester -> NADP+ + 3-Hydroxypimeloyl-[acyl-carrier protein] methyl ester  (cytoplasm)
   Genes: ECD_01089

206. 3-Oxo-pimeloyl-[ACP] methyl ester dehydratase (OPMEACPD), EC 4.2.1.59
   3-Hydroxypimeloyl-[acyl-carrier protein] methyl ester -> H2O + Enoylpimeloyl-[acyl-carrier protein] methyl ester  (cytoplasm)
   Genes: ECD_00178

207. Enoylpimeloyl-[ACP] methyl ester reductase (EPMEACPR), EC 1.3.1.10
   NADPH + H+ + Enoylpimeloyl-[acyl-carrier protein] methyl ester -> NADP+ + Pimeloyl-[acyl-carrier protein] methyl ester  (cytoplasm)
   Genes: ECD_01265

208. Pimeloyl-[ACP] methyl ester esterase (PMEACPE), EC 3.1.1.85
   H2O + Pimeloyl-[acyl-carrier protein] methyl ester -> Pimeloyl-[acyl-carrier protein] + Methanol  (cytoplasm)
   Genes: ECD_03264

209. 3-methyl-2-oxobutanoate hydroxymethyltransferase (MOHMT), EC 2.1.2.11
   5,10-Methylenetetrahydrofolate + H2O + 3-Methyl-2-oxobutanoate -> 5,6,7,8-Tetrahydrofolate + 2-Dehydropantoate  (cytoplasm)
   Genes: ECD_00133

210. 2-dehydropantoate 2-reductase (DPR), EC 1.1.1.169
   NADPH + H+ + 2-Dehydropantoate -> NADP+ + (R)-Pantoate  (cytoplasm)
   Genes: ECD_00373 or ECD_03652

211. NAD diphosphatase (NADDP), EC 3.6.1.22, 3.6.1.9
   NAD+ + H2O -> 2 H+ + AMP + NMN  (cytoplasm)
   Genes: ECD_03873 or ECD_02311

212. Nicotinamide-nucleotide adenylyltransferase (NMNAT), EC 2.7.7.1, 2.7.7.18
   ATP + H+ + NMN -> Diphosphate + NAD+  (cytoplasm)
   Genes: ECD_04266 or ECD_00608

213. Nicotinamide-nucleotide amidase (NMNDA), EC 3.5.1.42
   H2O + NMN -> Ammonium + Nicotinate D-ribonucleotide  (cytoplasm)

214. NMN nucleosidase (NMNN), EC 3.2.2.14
   H2O + NMN -> H+ + Alpha-D-Ribose 5-phosphate + Nicotinamide  (cytoplasm)

215. Nicotinamidase (NNAM), EC 3.5.1.19
   H2O + Nicotinamide -> Ammonium + Nicotinate  (cytoplasm)
   Genes: ECD_01737

216. NAD kinase (NADK), EC 2.7.1.23
   ATP + NAD+ -> ADP + NADP+ + H+  (cytoplasm)
   Genes: ECD_02503

217. NAD nucleosidase (NADN), EC 3.2.2.5, 3.2.2.6, 3.5.1.-
   NAD+ + H2O -> H+ + ADPribose + Nicotinamide  (cytoplasm)

218. NADP phosphatase (NADPPPS), EC 3.1.3.-, 3.1.3.1, 3.1.3.2
   NADP+ + H2O -> NAD+ + Phosphate  (cytoplasm)

219. NAD synthase (nh3) (NADS1), EC 6.3.1.5, 6.3.5.1
   ATP + Ammonium + Deamino-NAD+ -> Diphosphate + NAD+ + H+ + AMP  (cytoplasm)
   Genes: ECD_01709

220. Octanoate non-lipoylated apo domain ligase (OCTNLL)
   ATP + H+ + Octanoate (n-C8:0) -> Diphosphate + AMP + Octanoate (protein bound)  (cytoplasm)
   Genes: ECD_04262

221. Thiamine kinase (TMK), EC 2.7.1.89
   ATP + Thiamin -> ADP + H+ + Thiamin monophosphate  (cytoplasm)
   Genes: ECD_01102

222. Tyrosine lyase (TYRL), EC 4.1.99.19
   NADPH + L-Tyrosine + S-Adenosyl-L-methionine -> P-Cresol + NADP+ + H+ + L-Methionine + 5'-Deoxyadenosine + Dehydroglycine  (cytoplasm)
   Genes: ECD_03867

223. Ribosylnicotinamide kinase (RNMK), EC 2.7.1.22
   ATP + N Ribosylnicotinamide -> ADP + H+ + NMN  (cytoplasm)
   Genes: ECD_04266

224. Biotin sulfoxide reductase (BSORy), EC 1.-.-.-
   NADPH + H+ + D-biotin d-sulfoxide -> NADP+ + H2O + Biotin  (cytoplasm)
   Genes: ECD_03401

225. Biotin sulfoxide reductase (BSORx)
   H+ + NADH + D-biotin d-sulfoxide -> NAD+ + H2O + Biotin  (cytoplasm)
   Genes: ECD_03401

226. Nmn hydrolysis (NMNR), EC 3.1.3.-, 3.1.3.5
   NMN + H2O -> Phosphate + N Ribosylnicotinamide  (extracellular space)
   Genes: ECD_02610